One subsystem of modelPP_Inulinase (edkerk/pcSecYeastSpecies), a genome-scale metabolic model of Komagataella phaffii GS115: 6 reactions.
The model file names no subsystems; reactions are grouped by the subsystem or pathway that their identifiers have in BiGG, VMH, KEGG or MetaCyc, so a group may be only a fragment of its pathway.

reaction | equation | compartment | EC | gene rule | PMID
Dihydroneopterin triphosphate pyrophosphatase | H2O + 2-Amino-4-hydroxy-6-(erythro-1,2,3-trihydroxypropyl)dihydropteridine triphosphate => Diphosphate + H+ + Dihydroneopterin monophosphate | cytoplasm | 3.6.1.67 | - | -
FMN reductase | H+ + NADH + FMN => NAD+ + Reduced FMN | cytoplasm | 1.5.1.-, 1.5.1.36, 1.5.1.39 | - | -
aspartate 1-decarboxylase | H+ + L-Aspartate => CO2 + beta-Alanine | cytoplasm | 4.1.1.11, 4.1.1.15 | - | -
NAD nucleosidase | H2O + NAD+ => H+ + Nicotinamide + ADP-ribose | cytoplasm | 3.2.2.5, 3.2.2.6, 3.5.1.- | - | -
NADP phosphatase | H2O + NADP => Phosphate + NAD+ | cytoplasm | 3.1.3.-, 3.1.3.1, 3.1.3.2 | - | -
quinolinate synthase | Iminoaspartate + Dihydroxyacetone phosphate => 2 H2O + Phosphate + Quinolinate | cytoplasm | 2.5.1.72 | - | -

Subsystem: Cofactor and Prosthetic Group Biosynthesis